Benzoate degradation in Escherichia coli (strain B / REL606)
Subsystem of Path2Models BMID000000140505, a genome-scale metabolic model of Escherichia coli (strain B / REL606). It holds 13 reactions and 19 genes.
The model assigns no subsystems; reactions are grouped by the KEGG pathway of their KEGG reaction, so a group may be only a fragment of its pathway. Arrows are two-way because the pipeline did not curate directions.

reaction | equation | compartment | EC | gene rule | PMID
Acetyl-CoA:acetyl-CoA C-acetyltransferase | CoA + acetoacetyl-CoA(4-) <=> 2 acetyl-CoA(4-) | intracellular | 2.3.1.16, 2.3.1.9 | ECB_02151 or ECB_02692 | -
Succinyl-CoA:acetyl-CoA C-acyltransferase | CoA + 3-oxoadipyl-CoA(5-) <=> acetyl-CoA(4-) + succinyl-CoA(5-) | intracellular | 2.3.1.-, 2.3.1.16, 2.3.1.174 | ECB_02266 or ECB_03736 | -
acetaldehyde:NAD+ oxidoreductase (CoA-acetylating) | H(+) + NADH(2-) + acetyl-CoA(4-) <=> CoA + acetaldehyde + NAD(+) | intracellular | 1.2.1.10 | ECB_00305 or ECB_01215 or ECB_02346 or MetaCyc_GCQD_491_MONOMER or MetaCyc_GCQD_1416_MONOMER | -
4-hydroxy-2-oxopentanoate pyruvate-lyase (acetaldehyde-forming) | pyruvate + acetaldehyde <=> 4-hydroxy-2-oxopentanoate | intracellular | 4.1.3.39 | ECB_00306 or MetaCyc_GCQD_492_MONOMER | -
R02601 | H2O + 2-Hydroxy-2,4-pentadienoate <=> 4-hydroxy-2-oxopentanoate | intracellular | 4.2.1.-, 4.2.1.80 | ECB_00304 or MetaCyc_GCQD_490_MONOMER | -
benzene,NADH:oxygene 1,2-oxidoreductase | H(+) + NADH(2-) + benzene + dioxygen <=> cis-1,2-dihydrobenzene-1,2-diol + NAD(+) | intracellular | 1.14.12.3 | ECB_02432 or ECB_02434 | -
2-Hydroxymuconate semialdehyde:NAD+ 6-oxidoreductase | 2-Hydroxymuconate semialdehyde + H2O + NAD(+) <=> H(+) + NADH(2-) + (3E)-2-oxohex-3-enedioate | intracellular | 1.2.1.-, 1.2.1.32, 1.2.1.85 | - | -
R03966 | (3E)-2-oxohex-3-enedioate <=> (3E)-2-oxohex-3-enedioate | intracellular | 5.3.2.-, 5.3.2.6 | ECB_01419 or MetaCyc_GCQD_1619_MONOMER | -
4-Oxalocrotonate carboxy-lyase | H(+) + (3E)-2-oxohex-3-enedioate <=> CO(2) + 2-Hydroxy-2,4-pentadienoate | intracellular | 4.1.1.77 | - | -
Glutaconyl-1-CoA carboxy-lyase | H(+) + trans-glutaconyl-CoA <=> CO(2) + crotonoyl-CoA(4-) | intracellular | 1.3.8.6, 4.1.1.70 | - | -
(S)-3-Hydroxybutanoyl-CoA hydro-lyase | H2O + crotonoyl-CoA(4-) <=> (S)-3-hydroxybutanoyl-CoA(4-) | intracellular | 4.2.1.-, 4.2.1.116, 4.2.1.17, 4.2.1.55 | ECB_02265 or ECB_03737 | -
(S)-3-Hydroxybutanoyl-CoA:NADP+ oxidoreductase | H(+) + acetoacetyl-CoA(4-) + NADPH <=> (S)-3-hydroxybutanoyl-CoA(4-) + NADP(+) | intracellular | 1.1.1.157, 1.1.1.35 | ECB_02265 or ECB_03737 | -
2-aminobenzenesulfonate, NADH:oxygen oxidoreductase (2,3-hydroxylating, ammonia-forming) | 2 H(+) + NADH(2-) + 2-aminobenzenesulfonate + dioxygen <=> NH4(+) + 2,3-dihydroxybenzenesulfonate + NAD(+) | intracellular | 1.14.12.14 | - | -

Genes: ECB_02265, ECB_03737, ECB_02151, ECB_02692, ECB_00306, MetaCyc_GCQD_492_MONOMER, ECB_00304, MetaCyc_GCQD_490_MONOMER, ECB_02432, ECB_02434, ECB_02266, ECB_03736, ECB_01419, MetaCyc_GCQD_1619_MONOMER, ECB_00305, ECB_01215, ECB_02346, MetaCyc_GCQD_491_MONOMER, MetaCyc_GCQD_1416_MONOMER